One subsystem of AGORA2 Helicobacter pylori Hp P 13b, a genome-scale metabolic model of Helicobacter pylori Hp P 13b, version 2.01: 10 reactions and 18 genes.
Reactions are grouped by the subsystem they have in other AGORA2 strains.

1. Acetyl-CoA:carbon-dioxide ligase (ADP-forming), EC 6.4.1.2
   Acetyl-CoA + Carboxybiotin-carboxyl-carrier protein -> Holocarboxylase (biotin covalent bound to Lys residue of apoC) + Malonyl-CoA  (cytoplasm)
   Genes: AYS36_RS03840 and AYS36_RS05805

2. acetate kinase, EC 2.7.2.1
   Acetate + ATP <-> Acetyl phosphate + ADP  (cytoplasm)
   Genes: WP_000404803.1 or AYS36_RS05575

3. phosphotransacetylase, EC 2.3.1.8
   Acetyl-CoA + hydrogenphosphate <-> Acetyl phosphate + Coenzyme A  (cytoplasm)
   Genes: WP_001191471.1 or AYS36_RS05580

4. Acyl-CoA hydrolase
   Acyl coenzyme A + Water <-> R total + Coenzyme A + 2 proton  (cytoplasm)
   Genes: AYS36_RS05500

5. (R)-Acetoin racemase
   (R)-Acetoin <-> (S)-Acetoin  (cytoplasm)
   Genes: AYS36_RS07390 or WP_000861409.1

6. (S)-alpha-hydroxyglutarate dehydrogenase
   Nicotinamide adenine dinucleotide + (S)-2-Hydroxyglutarate <-> 2-Oxoglutarate + proton + Nicotinamide adenine dinucleotide - reduced  (cytoplasm)
   Genes: WP_000285090.1

7. alcohol dehydrogenase (glycerol), EC 1.1.1.1
   D-Glyceraldehyde + proton + Nicotinamide adenine dinucleotide - reduced <-> Glycerol + Nicotinamide adenine dinucleotide  (cytoplasm)
   Genes: AYS36_RS02975 or AYS36_RS07430

8. Hydroxyacylglutathione Hydrolase, EC 3.1.2.6
   Water + (R)-S-lactoylglutathionate(1-) -> Reduced glutathione + proton + D-lactate  (cytoplasm)
   Genes: AYS36_RS05125

9. Pyruvate-flavodoxin oxidoreductase (EC 1.2.7.-), EC 1.2.7.1
   Acetyl-CoA + Carbon dioxide + Reduced ferredoxin <-> Coenzyme A + Oxidized ferredoxin + proton + Pyruvate  (cytoplasm)
   Genes: AYS36_RS02950 or AYS36_RS02935 or AYS36_RS02940 or AYS36_RS02945

10. 2-aceto-2-hydroxybutanoate synthase, EC 2.2.1.6
   2-Oxobutanoate + proton + Pyruvate -> (S)-2-Aceto-2-hydroxybutanoate + Carbon dioxide  (cytoplasm)
   Genes: WP_001232603.1

Subsystem: Pyruvate metabolism